Model Exported from COBRA Toolbox (emilpaulitz/PCM): Phylloquinone biosynthesis
Organism: Arabidopsis thaliana
11 reactions and 4 genes.

- (1R,6R)-6-Hydroxy-2-succinylcyclohexa-2,4-diene-1-carboxylate => H2O, water + 2-Succinylbenzoate in the chloroplast. (1R,6R)-6-hydroxy-2-succinylcyclohexa-2,4-diene-1-carboxylate hydrolyase (2-succinylbenzoate-forming) (EC 4.2.1.113), encoded by At1g68890/At1g68900. Imported from aragem model, gpr from Uniprot
- O2, oxygen + 2 1,4-Dihydroxy-2-naphthoate <=> 2 H2O, water + 2 2-Carboxy-1,4-naphthoquinone in the chloroplast. R12254, encoded by unknown gene. Modified to account for stoichiometry; Mechanism unknown
- H2O, water + 1,4-Dihydroxy-2-naphthoyl-CoA <=> CoA + 4 H+, proton + 1,4-Dihydroxy-2-naphthoate in the chloroplast. 1,4-dihydroxy-2-naphthoyl-CoA hydrolase (EC 3.1.2.28), encoded by unknown gene.
- alpha-Ketoglutarate, 2-Oxoglutarate + 2 H+, proton + Isochorismate => CO2, carbon dioxide + 2-Succinyl-5-enolpyruvyl-6-hydroxy-3-cyclohexene-1-carboxylate in the chloroplast. 2-succinyl-5-enolpyruvyl-6-hydroxy-3-cyclohexene-1-carboxylate synthase (EC 2.2.1.9), encoded by At1g68890/At1g68900. Imported from aragem model, gpr from Uniprot
- 2-Succinyl-5-enolpyruvyl-6-hydroxy-3-cyclohexene-1-carboxylate => Pyruvate + H+, proton + (1R,6R)-6-Hydroxy-2-succinylcyclohexa-2,4-diene-1-carboxylate in the chloroplast. 2-succinyl-6-hydroxy-2,4-cyclohexadiene-1-carboxylate synthase (EC 4.2.99.20), encoded by At1g68890/At1g68900. Imported from aragem model, gpr from Uniprot
- Adenosine 5-triphosphate + CoA + 3 H+, proton + 2-Succinylbenzoate => Diphosphate, Pyrophosphate + Adenosine 5-monophosphate + 2-Succinylbenzoyl-CoA in the chloroplast. O-succinylbenzoate:CoA ligase (AMP-forming) (EC 6.2.1.26), encoded by AAE14. Imported from aragem model, gpr from Uniprot
- 2-Succinylbenzoyl-CoA => H2O, water + 1,4-Dihydroxy-2-naphthoyl-CoA in the chloroplast. 4-(2-carboxyphenyl)-4-oxobutanoyl-CoA dehydratase (cyclizing) (EC 4.1.3.36), encoded by GRMZM2G060156_T01.CDS or GRMZM2G060156_T02.CDS. Evidence and GPR from Uniprot or BRENDA
- NADPH + H+, proton + Oxidized dithiothreitol => NADP+ + Dithiothreitol in the chloroplast. dithiothreitol reductase; mechanism unknown; required forphylloquinone biosynthesis, no gene assigned.
- Vitamin K1 epoxide + Dithiothreitol => H2O, water + Phylloquinone + Oxidized dithiothreitol in the chloroplast. phylloquinone:oxidized-dithiothreitol oxidoreductase (EC 1.17.4.4), encoded by unknown gene.
- O2, oxygen + CO2, carbon dioxide + Phylloquinol + Gla protein precursor => H2O, water + Vitamin K1 epoxide + Gla protein in the chloroplast. peptidyl-glutamate 4-carboxylase (2-methyl-3-phytyl-1,4-naphthoquinone-epoxidizing) (EC 4.1.1.90), encoded by unknown gene.
- Gla protein => CO2, carbon dioxide + Gla protein precursor in the chloroplast. recycling of Gla protein precursor; mechanism unknown; required for phylloquinone biosynthesis, no gene assigned.